S. cerevisiae genome-scale model (behzadk/ParaGEM): Lysine metabolism
Organism: Saccharomyces cerevisiae S288C
9 reactions and 6 genes.

1. Homoisocitrate dehydrogenase, mitochondrial (LYS12), EC 1.1.1.87
   NAD(+)_C21H27N7O14P2 + homoisocitrate_C7H10O7 ⇌ 2-oxoadipate_C6H8O5 + CO2_CO2 + NADH_C21H29N7O14P2  (mitochondrion)
   Genes: LYS12 [YIL094C]

2. Non-enzymatic reaction (U50_)
   oxaloglutarate_C7H8O7 ⇌ 2-oxoadipate_C6H8O5 + CO2_CO2  (mitochondrion)

3. Homoaconitase, mitochondrial (LYS4), EC 4.2.1.36
   homoisocitrate_C7H10O7 ⇌ but-1-ene-1,2,4-tricarboxylate_C7H8O6  (mitochondrion)
   Genes: LYS4 [YDR234W]

4. 2-methylcitrate dehydratase (U49_), EC 4.2.1.79
   homocitrate_C7H10O7 ⇌ but-1-ene-1,2,4-tricarboxylate_C7H8O6  (mitochondrion)

5. 2-aminoadipate transaminase (U51_), EC 2.6.1.39
   2-oxoadipate_C6H8O5 + L-glutamate_C5H9NO4 ⇌ 2-oxoglutarate_C5H6O5 + L-2-aminoadipate_C6H11NO4  (cytoplasm)

6. Saccharopine dehydrogenase [NAD+, L-lysine-forming] (LYS1), EC 1.5.1.7
   L-saccharopine_C11H20N2O6 + NAD(+)_C21H27N7O14P2 ⇌ 2-oxoglutarate_C5H6O5 + L-lysine_C6H14N2O2 + NADH_C21H29N7O14P2  (cytoplasm)
   Genes: LYS1 [YIR034C]

7. L-aminoadipate-semialdehyde dehydrogenase (LYS2_2), EC 1.2.1.31
   ATP_C10H16N5O13P3 + L-2-aminoadipate_C6H11NO4 + NADH_C21H29N7O14P2 → AMP_C10H14N5O7P + L-2-aminoadipate 6-semialdehyde_C6H11NO3 + NAD(+)_C21H27N7O14P2 + diphosphate_H4O7P2  (cytoplasm)
   Genes: LYS2 [YBR115C] and LYS5 [YGL154C]

8. Saccharopine dehydrogenase [NADP+, L-glutamate-forming] (LYS9), EC 1.5.1.10
   L-2-aminoadipate 6-semialdehyde_C6H11NO3 + L-glutamate_C5H9NO4 + NADPH_C21H30N7O17P3 ⇌ L-saccharopine_C11H20N2O6 + NADP(+)_C21H28N7O17P3  (cytoplasm)
   Genes: LYS9 [YNR050C]

9. L-aminoadipate-semialdehyde dehydrogenase (LYS2_1), EC 1.2.1.31
   ATP_C10H16N5O13P3 + L-2-aminoadipate_C6H11NO4 + NADPH_C21H30N7O17P3 → AMP_C10H14N5O7P + L-2-aminoadipate 6-semialdehyde_C6H11NO3 + NADP(+)_C21H28N7O17P3 + diphosphate_H4O7P2  (cytoplasm)
   Genes: LYS2 [YBR115C] and LYS5 [YGL154C]

Genes: LYS1, LYS12, LYS2, LYS5, LYS4, LYS9